Ax_model_Jan_17_2025 (sDiegoMart/coralme): Transport, Outer Membrane Porin
Organism: Achromobacter
93 reactions and 38 genes.

1. Meso-2,6-Diaminoheptanedioate transport via diffusion (extracellular to periplasm)
   Meso-2,6-Diaminoheptanedioate [extracellular space] <-> Meso-2,6-Diaminoheptanedioate [periplasm]
   Genes: 222.273.peg.480

2. Acetate transport via diffusion (extracellular to periplasm)
   Acetate [extracellular space] <-> Acetate [periplasm]
   Genes: 222.273.peg.1419

3. L-glutamate transport via diffusion (extracellular to periplasm)
   L-Glutamate [extracellular space] <-> L-Glutamate [periplasm]

4. Glycine transport via diffusion (extracellular to periplasm)
   Glycine [extracellular space] <-> Glycine [periplasm]

5. Glycerol transport via diffusion (extracellular to periplasm)
   Glycerol [extracellular space] <-> Glycerol [periplasm]

6. Proton transport via diffusion (extracellular to periplasm)
   H+ [extracellular space] <-> H+ [periplasm]

7. H2O transport via diffusion (extracellular to periplasm)
   H2O [extracellular space] <-> H2O [periplasm]

8. D-galactonate transport via diffusion (extracellular to periplasm)
   D-Galactonate [extracellular space] <-> D-Galactonate [periplasm]
   Genes: 222.273.peg.1915 or 222.273.peg.5344 or 222.273.peg.3782 or 222.273.peg.4146

9. D-glucosamine transport via diffusion (extracellular to periplasm)
   D-Glucosamine [extracellular space] <-> D-Glucosamine [periplasm]

10. Gamma-butyrobetaine transport via diffusion (extracellular to periplasm)
   Gamma-butyrobetaine [extracellular space] <-> Gamma-butyrobetaine [periplasm]
   Genes: 222.273.peg.1365

11. L-lactate transport via diffusion (extracellular to periplasm)
   L-Lactate [extracellular space] <-> L-Lactate [periplasm]

12. L-histidine transport via diffusion (extracellular to periplasm)
   L-Histidine [extracellular space] <-> L-Histidine [periplasm]
   Genes: 222.273.peg.828

13. Hexanoate transport via diffusion (extracellular to periplasm)
   Hexanoate (n-C6:0) [extracellular space] <-> Hexanoate (n-C6:0) [periplasm]

14. Hypoxanthine transport via diffusion (extracellular to periplasm)
   Hypoxanthine [extracellular space] <-> Hypoxanthine [periplasm]

15. L-isoleucine transport via diffusion (extracellular to periplasm)
   L-Isoleucine [extracellular space] <-> L-Isoleucine [periplasm]

16. Inositol transport via diffusion (extracellular to periplasm)
   Myo-Inositol [extracellular space] <-> Myo-Inositol [periplasm]
   Genes: 222.273.peg.824

17. Potassium transport via diffusion (extracellular to periplasm)
   Potassium [extracellular space] <-> Potassium [periplasm]

18. D-gluconate transport via diffusion (extracellular to periplasm)
   D-Gluconate [extracellular space] <-> D-Gluconate [periplasm]

19. L-glutamine transport via diffusion (extracellular to periplasm)
   L-Glutamine [extracellular space] <-> L-Glutamine [periplasm]

20. Oxygen transport via diffusion (extracellular to periplasm)
   O2 [extracellular space] <-> O2 [periplasm]

21. L-aspartate transport via diffusion (extracellular to periplasm)
   L-Aspartate [extracellular space] <-> L-Aspartate [periplasm]

22. L-phenylalanine transport via diffusion (extracellular to periplasm)
   L-Phenylalanine [extracellular space] <-> L-Phenylalanine [periplasm]

23. Phosphate transport via diffusion (extracellular to periplasm)
   Phosphate [extracellular space] <-> Phosphate [periplasm]

24. L-lysine transport via diffusion (extracellular to periplasm)
   L-Lysine [extracellular space] <-> L-Lysine [periplasm]

25. D-fructose transport via diffusion (extracellular to periplasm)
   D-Fructose [extracellular space] <-> D-Fructose [periplasm]

26. Fumarate transport via diffusion (extracellular to periplasm)
   Fumarate [extracellular space] <-> Fumarate [periplasm]

27. Iron (II) transport via diffusion (extracellular to periplasm)
   Fe2+ [extracellular space] <-> Fe2+ [periplasm]
   Genes: 222.273.peg.3495 or 222.273.peg.1556

28. Nitrite transport via diffusion (extracellular to periplasm)
   Nitrite [extracellular space] <-> Nitrite [periplasm]
   Genes: 222.273.peg.2779 or 222.273.peg.2780

29. Pantothenate transport via diffusion (extracellular to periplasm)
   (R)-Pantothenate [extracellular space] <-> (R)-Pantothenate [periplasm]

30. Urea transport via diffusion (extracellular to periplasm)
   Urea [extracellular space] <-> Urea [periplasm]

31. L-valine transport via diffusion (extracellular to periplasm)
   L-Valine [extracellular space] <-> L-Valine [periplasm]

32. Phosphonate transport via diffusion (extracellular to periplasm)
   Phosphonate [extracellular space] <-> Phosphonate [periplasm]
   Genes: 222.273.peg.3833

33. L-serine transport via diffusion (extracellular to periplasm)
   L-Serine [extracellular space] <-> L-Serine [periplasm]

34. Nitric oxide transport via diffusion (extracellular to periplasm)
   Nitric oxide [extracellular space] <-> Nitric oxide [periplasm]

35. Nitrious oxide transport via diffusion (extracellular to periplasm)
   Nitrous oxide [extracellular space] <-> Nitrous oxide [periplasm]

36. Phenethylamine transport via diffusion (extracellular to periplasm)
   Phenethylamine [extracellular space] <-> Phenethylamine [periplasm]

37. Sulfite transport via diffusion (extracellular to periplasm)
   Sulfite [extracellular space] <-> Sulfite [periplasm]
   Genes: 222.273.peg.4734

38. Sulfate transport via diffusion (extracellular to periplasm)
   Sulfate [extracellular space] <-> Sulfate [periplasm]

39. Succinate transport via diffusion (extracellular to periplasm)
   Succinate [extracellular space] <-> Succinate [periplasm]

40. Citrate transport via diffusion (extracellular to periplasm)
   Citrate [extracellular space] <-> Citrate [periplasm]
   Genes: 222.273.peg.1272

41. D-methionine transport via diffusion (extracellular to periplasm)
   D-Methionine [extracellular space] <-> D-Methionine [periplasm]
   Genes: 222.273.peg.366 or 222.273.peg.643

42. L-methionine transport via diffusion (extracellular to periplasm)
   L-Methionine [extracellular space] <-> L-Methionine [periplasm]

43. Sodium transport via diffusion (extracellular to periplasm)
   Sodium [extracellular space] <-> Sodium [periplasm]
   Genes: 222.273.peg.4948

44. Molybdate transport via diffusion (extracellular to periplasm)
   Molybdate [extracellular space] <-> Molybdate [periplasm]
   Genes: 222.273.peg.4910

45. Nickel transport via diffusion (extracellular to periplasm)
   Nickel [extracellular space] <-> Nickel [periplasm]

46. Nicotinic acid transport via diffusion (extracellular to periplasm)
   Nicotinate [extracellular space] <-> Nicotinate [periplasm]

47. Ammonia transport via diffusion (extracellular to periplasm)
   Ammonium [extracellular space] <-> Ammonium [periplasm]

48. Hydrogen peroxide transport via diffusion (external)
   Hydrogen peroxide [extracellular space] <-> Hydrogen peroxide [periplasm]

49. Adenine transport via diffusion (extracellular to periplasm)
   Adenine [extracellular space] <-> Adenine [periplasm]
   Genes: 222.273.peg.5087

50. L-alanine transport via diffusion (extracellular to periplasm)
   L-Alanine [extracellular space] <-> L-Alanine [periplasm]

51. L-arabinose transport via diffusion (extracellular to periplasm)
   L-Arabinose [extracellular space] <-> L-Arabinose [periplasm]
   Genes: 222.273.peg.1595

52. L-ascorbate transport via diffusion (extracellular to periplasm)
   L-Ascorbate [extracellular space] <-> L-Ascorbate [periplasm]

53. Butyrate transport via diffusion (extracellular to periplasm)
   Butyrate (n-C4:0) [extracellular space] <-> Butyrate (n-C4:0) [periplasm]

54. Iron (III) transport via diffusion (extracellular to periplasm)
   Iron (Fe3+) [extracellular space] <-> Iron (Fe3+) [periplasm]

55. Magnesium (Mg+2) transport via diffusion (extracellular to periplasm)
   Magnesium [extracellular space] <-> Magnesium [periplasm]
   Genes: 222.273.peg.4332

56. Zinc (Zn+2) transport via diffusion (extracellular to periplasm)
   Zinc [extracellular space] <-> Zinc [periplasm]

57. Cadmium (Cd+2) transport via diffusion (extracellular to periplasm)
   Cadmium [extracellular space] <-> Cadmium [periplasm]
   Genes: 222.273.peg.5387

58. CO2 transport via diffusion (extracellular to periplasm)
   CO2 [extracellular space] <-> CO2 [periplasm]

59. Cobalt (Co+2) transport via diffusion (extracellular to periplasm)
   Co2+ [extracellular space] <-> Co2+ [periplasm]

60. Cytosine transport via diffusion (extracellular to periplasm)
   Cytosine [extracellular space] <-> Cytosine [periplasm]

61. Xanthosine transport via diffusion (extracellular to periplasm)
   Xanthosine [extracellular space] <-> Xanthosine [periplasm]
   Genes: 222.273.peg.4646

62. L-cysteine transport via diffusion (extracellular to periplasm)
   L-Cysteine [extracellular space] <-> L-Cysteine [periplasm]

63. H2s transport via diffusion (extracellular to periplasm)
   Hydrogen sulfide [extracellular space] <-> Hydrogen sulfide [periplasm]

64. CMP transport via diffusion (extracellular to periplasm)
   CMP [extracellular space] <-> CMP [periplasm]
   Genes: 222.273.peg.4932 or 222.273.peg.2805 or 222.273.peg.4795 or 222.273.peg.2249

65. Copper (Cu+2) transport via diffusion (extracellular to periplasm)
   Copper [extracellular space] <-> Copper [periplasm]

66. Chloride (Cl-1) transport via diffusion (extracellular to periplasm)
   Chloride [extracellular space] <-> Chloride [periplasm]

67. Manganese (Mn+2) transport via diffusion (extracellular to periplasm)
   Manganese [extracellular space] <-> Manganese [periplasm]

68. Superoxide anion transport via diffusion (extracellular to periplasm)
   Superoxide anion [extracellular space] <-> Superoxide anion [periplasm]
   Genes: 222.273.peg.4993

69. O-Acetyl-L-serine transport via diffusion (extracellular to periplasm)
   O-Acetyl-L-serine [extracellular space] <-> O-Acetyl-L-serine [periplasm]
   Genes: 222.273.peg.1543 or 222.273.peg.675

70. Malate transport via diffusion (extracellular to periplasm)
   L-Malate [extracellular space] <-> L-Malate [periplasm]

71. Thiamine transport via diffusion (extracellular to periplasm)
   Thiamin [extracellular space] <-> Thiamin [periplasm]

72. L-proline transport via diffusion (extracellular to periplasm)
   L-Proline [extracellular space] <-> L-Proline [periplasm]

73. L-asparagine transport via diffusion (extracellular to periplasm)
   L-Asparagine [extracellular space] <-> L-Asparagine [periplasm]

74. Calcium (Ca+2) transport via diffusion (extracellular to periplasm), EC 3.6.3.8
   Calcium [extracellular space] <-> Calcium [periplasm]

75. L-galactonate transport via diffusion (extracellular to periplasm)
   L-Galactonate [extracellular space] <-> L-Galactonate [periplasm]
   Genes: 222.273.peg.4618

76. D-Malate transport via diffusion (extracellular to periplasm)
   D-Malate [extracellular space] <-> D-Malate [periplasm]

77. Tungstate transport via diffusion (extracellular to periplasm)
   Tungstate [extracellular space] <-> Tungstate [periplasm]
   Genes: 222.273.peg.4548

78. Methanol transport via diffusion (extracellular to periplasm)
   Methanol [extracellular space] <-> Methanol [periplasm]

79. Tetracycline transport via diffusion (extracellular to periplasm)
   Tetracycline [extracellular space] <-> Tetracycline [periplasm]
   Genes: 222.273.peg.5185

80. D-tartrate transport via diffusion (extracellular to periplasm)
   D-tartrate [extracellular space] <-> D-tartrate [periplasm]
   Genes: 222.273.peg.5047

81. Biotin transport via diffusion (extracellular to periplasm)
   Biotin [extracellular space] <-> Biotin [periplasm]
   Genes: 222.273.peg.5588

82. Pyridoxal transport via diffusion (extracellular)
   Pyridoxal [extracellular space] <-> Pyridoxal [periplasm]

83. Quinate transport via diffusion (extracellular to periplasm)
   Quinate [extracellular space] <-> Quinate [periplasm]
   Genes: 222.273.peg.203

84. Nitrate transport via diffusion (extracellular to periplasm)
   Nitrate [extracellular space] <-> Nitrate [periplasm]

85. Allantoin transport via diffusion (extracellular to periplasm)
   Allantoin [extracellular space] <-> Allantoin [periplasm]

86. Ornithine transport via diffusion (extracellular to periplasm)
   Ornithine [extracellular space] <-> Ornithine [periplasm]

87. Glucose transport via diffusion (extracellular to periplasm)
   D-Glucose [extracellular space] <-> D-Glucose [periplasm]

88. (S)-Propane-1,2-diol transport via diffusion (extracellular to periplasm)
   (S)-Propane-1,2-diol [extracellular space] <-> (S)-Propane-1,2-diol [periplasm]

89. Alpha-ketoglutarate transport via diffusion (extracellular to periplasm)
   2-Oxoglutarate [extracellular space] <-> 2-Oxoglutarate [periplasm]

90. Propionate transport via diffusion
   Propionate (n-C3:0) [extracellular space] <-> Propionate (n-C3:0) [periplasm]

91. L-threonine transport via diffusion (extracellular to periplasm)
   L-Threonine [extracellular space] <-> L-Threonine [periplasm]

92. Acetoacetate transport via diffusion (extracellular to periplasm)
   Acetoacetate [extracellular space] <-> Acetoacetate [periplasm]

93. Pyruvate transport via diffusion (extracellular to periplasm)
   Pyruvate [extracellular space] <-> Pyruvate [periplasm]